Reactions with no subsystem in Staphylococcus warneri
Subsystem of 1292.160 (emmamglass/Bacterial_Pathogens_GENRE_Database), a genome-scale metabolic model of Staphylococcus warneri. It holds 130 reactions and 167 genes.
The model names genes by KEGG entries, such as reh:H16_B1699. These are probably homologs, not this organism's own genes.

reaction | equation | compartment | EC | gene rule | PMID
rxn03282 | 5beta-Cholestane-3alpha,7alpha,26-triol + NAD <=> 3alpha,7alpha-Dihydroxy-5beta-cholestan-26-al + NADH + H+ | cytosol | 1.1.1.1 | reh:H16_B1699 or std:SPPN_10495 or ene:ENT_01630 | -
3alpha,7alpha-Dihydroxy-5beta-cholestan-26-al:NAD+ oxidoreductase | H2O + NAD + 3alpha,7alpha-Dihydroxy-5beta-cholestan-26-al <=> 3alpha,7alpha-Dihydroxy-5beta-cholestanate + NADH + 2 H+ | cytosol | 1.2.1.3 | sdo:SD1155_00320 or swa:A284_01890 or swa:A284_04405 | -
menaquinol:O2 oxidoreductase (H+-transporting) | O2 + 2 Menaquinol <=> 2 mql7 + 2 H2O | cytosol | 1.10.3.12 | swa:A284_08525 or sdo:SD1155_07565 or swa:A284_08530 or swa:A284_08535 | -
dTDPglucose 4-epimerase | dTDPglucose <=> dTDP-galactose | cytosol | 5.1.3.2 | llr:llh_3030 or swa:A284_11035 or sga:GALLO_1195 or puv:PUV_23990 or bmx:BMS_3154 or nin:NADRNF5_2114 | -
N-Acetylmuramoyl-Ala amidohydrolase | N-Acetylmuramoyl-Ala + H2O <=> N-Acetyl-D-muramoate + L-Alanine | cytosol | 3.5.1.28 | dfg:B0537_14065 or spet:CEP67_11120 or bcy:Bcer98_3449 or scap:AYP1020_2122 or lmoc:LMOSLCC5850_1289 or sdo:SD1155_10220 or lmo:lmo2558 or bcoh:BC6307_17865 or bcx:BCA_2566 or tpz:Tph_c18470 or cdj:BFC22_03470 | -
Protein synthesis (B. subtilis) | 0.4928 L-Glutamate + 0.7723 Glycine + 0.5051 L-Alanine + 0.6114 L-Lysine + 0.2801 L-Aspartate + 0.3653 L-Arginine + 0.4928 L-Glutamine + 0.4091 L-Serine + 0.2145 L-Methionine + 0.1028 L-Tryptophan + 0.3329 L-Phenylalanine + 0.2097 L-Tyrosine + 0.1073 L-Cysteine + 0.6555 L-Leucine + 0.1546 L-Histidine + 0.3041 L-Proline + 0.2801 L-Asparagine + 0.5807 L-Valine + 0.3526 L-Threonine + 0.5107 L-Isoleucine <=> Protein | cytosol | - | - | -
rxn05787 | Protein <=> L-Glutamyl-tRNA-Glu | cytosol | - | - | -
L Glutamate Trna Glu Ligase Amp Forming | 33 ATP + 26 L-Glutamate + 12 tRNA-Glu <=> 22 PPi + 43 AMP + 39 H+ + 6 L-Glutamyl-tRNA-Glu | cytosol | - | - | -
Protein biosynthesis | 0.5 L-Alanine + 0.25 L-Arginine + 0.5 L-Asparagine + 0.5 L-Aspartate + 0.05 L-Cysteine + 0.25 L-Glutamine + 0.5 L-Glutamate + 0.5 Glycine + 0.05 L-Histidine + 0.5 L-Isoleucine + 0.5 L-Leucine + 0.5 L-Lysine + 0.25 L-Methionine + 0.5 L-Phenylalanine + 0.25 L-Proline + 0.5 L-Serine + 0.5 L-Threonine + 0.05 L-Tryptophan + 0.25 L-Tyrosine + 0.5 L-Valine + H2O + 20 ATP => Protein biosynthesis + 20 ADP + 20 Phosphate | cytosol | - | - | -
Biomass Reaction | 0.4 Protein biosynthesis + 0.15 RNA transcription + 0.05 DNA replication + 0.05 Lipid + 0.2 Cell Wall polymer + 0.2 Cofactor Pool + 20 H2O + 20 ATP => Biomass + 20 ADP + 20 Phosphate | cytosol | - | - | -
Methanol Hydrogen Peroxide Oxidoreductase | H2O2 + Methanol => Formaldehyde + 2 H2O | cytosol | 1.11.1.21, 1.11.1.6, 1.11.1.7 | swa:A284_06960 or rsa:RSal33209_0845 | -
L-lysine:[tRNA(Ile2)]-cytidine34 ligase (AMP-forming) | [tRNA(Ile2)]-cytidine34 + L-Lysine + ATP <=> [tRNA(Ile2)]-lysidine34 + H2O + PPi + AMP | cytosol | 6.3.4.19 | swa:A284_10805 | -
Starch Synthase | ADPglucose <=> ADP + Amylose | cytosol | 2.4.1.21 | tcb:TCARB_0721 or mpy:Mpsy_0733 | -
1,4-alpha-glucan branching enzyme / starch branching enzyme class II (SBE2-1) | 2 Amylose <=> Starch | cytosol | 2.4.1.18 | hcv:FTV88_1742 or dgi:Desgi_3993 | -
ADP Glucose Pyrophosphorylase | 50 ATP + 50 Glucose-1-phosphate <=> 50 ADP + 50 PPi + Starch | cytosol | 2.7.7.27 | - | -
alpha-amylase | Amylose <=> Maltohexaose | cytosol | - | - | -
RXN0-5181 | H2O + 6 Amylose <=> Maltohexaose | cytosol | - | - | -
Nitrite:(acceptor) oxidoreductase | Nitrite + 2 Cytochrome c3+ + H2O <=> 2 Cytochrome c2+ + Nitrate + 3 H+ | cytosol | 1.7.99.4 | elp:P12B_c1661 or sdo:SD1155_01770 or swa:A284_02460 or sdo:SD1155_01755 | -
3'(2'),5'-BISPHOSPHATE-NUCLEOTIDASE-RXN | H2O + Adenosine 3-5-bisphosphate => Phosphate + AMP | cytosol | 3.1.3.7 | sdo:SD1155_10530 or aae:aq_1630 or kst:KSMBR1_2007 or dat:HRM2_10850 | -
D-glucitol:NADP+ oxidoreductase | Sorbitol + NADP <=> L-Sorbose + NADPH + H+ | cytosol | 1.1.1.289 | spsy:AZE41_19100 | -
Pled | 2 GTP <=> cdiGMP + 2 PPi + 2 H+ | cytosol | 2.7.7.65 | caby:Cabys_1654 or gba:J421_2715 or mzi:HWN40_06070 or mzi:HWN40_09105 or hmr:Hipma_0333 or cpaf:C6V80_04745 or csq:CSCA_1240 or mpy:Mpsy_3013 or ren:EF513_01335 or niy:FQ775_20595 | -
4-(phosphonooxy)threonine:NAD oxidoreductase | NAD + 4-(Phosphonooxy)-threonine => NADH + CO2 + 3-Amino-2-oxopropyl phosphate | cytosol | 1.1.1.262 | del:DelCs14_4721 or rhj:HZY79_12550 | -
UDP-N-acetyl-D-glucosamine:protein-O-beta-N-acetyl-D-glucosaminyl transferase | [Protein]-L-serine + UDP-N-acetylglucosamine <=> [Protein]-3-O-(N-acetyl-D-glucosaminyl)-L-serine + UDP | cytosol | 2.4.1.255 | cyc:PCC7424_2942 | -
1.3.1.10-RXN | Acyl-[acyl-carrier protein] + NADP <=> trans-2,3-Dehydroacyl-[acyl-carrier protein] + NADPH + H+ | cytosol | 1.3.1.10, 1.3.1.104, 1.3.1.39 | sdo:SD1155_07375 | -
2-dehydro-L-idonate:NADP+ 5-oxidoreductase | 2-Dehydro-D-galactonate + NADP <=> 2,5-diketo-D-gluconate + NADPH + H+ | cytosol | 1.1.1.274 | sdo:SD1155_03540 or sdv:BN159_1881 or amyc:CU254_13315 or arw:MB46_01105 | -
ATP:N-acetyl-D-glucosamine 1-phosphotransferase | N-Acetyl-beta-D-glucosamine + ATP <=> 2-acetamido-2-deoxy-1-O-phosphonato-alpha-D-glucopyranose + ADP + H+ | cytosol | 2.7.1.162 | pmz:HMPREF0659_A5818 or rva:Rvan_3095 | -
Malate Oxidase | O2 + L-Malate => H2O2 + Oxaloacetate | cytosol | 1.1.3.3 | swa:A284_02685 or swa:A284_01420 or scar:DWB96_13060 | -
(Deoxyribonucleotide)n:5'-phospho-(deoxyribonucleotide)m ligase (AMP-forming, NMN-forming) | DNA 5'-phosphate + NAD <=> DNA + AMP + Nicotinamide ribonucleotide | cytosol | 6.5.1.2 | rum:CK1_05510 or swa:A284_04475 | -
Aconitate Hydratase, Glyoxysome | Citrate <=> Isocitrate | cytosol | 4.2.1.3 | swa:A284_06880 | -
Hydrogen Sulfide Nadp Oxidoreductase | 3 H2O + NADP + H2S <=> NADPH + 5 H+ + Sulfite | cytosol | - | spas:STP1_1136 or sdo:SD1155_02955 | -
O3-Acetyl-L-serine acetate-lyase (adding hydrogen sulfide) | H2S2O3 + O-Acetyl-L-serine + trdrd <=> Acetate + H+ + Sulfite + L-Cysteine + trdox | cytosol | 2.5.1.47, 2.5.1.49 | gfe:Gferi_06120 or lmal:LM596_06435 or pfla:Pflav_073950 or scar:DWB96_12090 | -
rxn45894_c | H+ + Sulfite + H2S => 2 GSH + H2S2O3 | cytosol | 2.8.1.3 | - | -
2-(S-Glutathionyl)acetyl chloride:glutathione R-transferase | GSH + 2-(S-Glutathionyl)acetyl chloride <=> 2-(S-Glutathionyl)acetyl glutathione | cytosol | 2.5.1.18 | - | -
O-Succinylhomoserine (Thiol)-Lyase | L-Cysteine + O-Succinyl-L-homoserine => Cystathionine + Succinate + H+ | cytosol | 2.5.1.48 | swa:A284_11420 | -
O4 Succinyl L Homoserine Hydrogen Sulfide S 3 Amino 3 Carboxypropyl Transferase; O Succinyl L Homoserine Succinate Lyase Adding Hydrogen Sulfide | Thioether + O-Succinyl-L-homoserine <=> Succinate + Homocysteine | cytosol | - | swa:A284_11420 | -
biotin-synthase--ala-L-producing | 2 S-Adenosyl-L-methionine + L-Cysteine + Dethiobiotin => L-Alanine + 2 L-Methionine + BIOT + 2 Deoxyadenosine | cytosol | - | - | -
Octanoyl [Acp] Sulfur Sulfurtransferase | 2 S + S-Adenosyl-L-methionine + Octanoyl-ACP <=> Lipoyl-ACP + L-Methionine + H+ + 5'-Deoxyadenosine | cytosol | - | sdo:SD1155_06975 | -
Protein N6 Octanoyl Lysine Sulfur Sulfurtransferase | Protein N6-(octanoyl)lysine + S-Adenosyl-L-methionine + 2 S <=> L-Methionine + H+ + 5'-Deoxyadenosine + Protein N6-(lipoyl)lysine | cytosol | - | sdo:SD1155_06975 | -
Cofactor Pool | 0.005 Mn2+ + 0.005 Mg + 0.005 Na+ + 0.005 Ca2+ + 0.005 K+ + 0.005 BIOT + 0.005 PAN + 0.005 Pyridoxol + 0.005 Folate + 0.005 Nicotinamide + 0.005 ABEE + 0.005 Riboflavin + 0.005 Thiamin + 0.005 Co2+ + 0.005 Fe2+ + 0.005 Cl- + 0.005 Acetyl-CoA + 0.0005 CoA + 0.0005 FAD + 0.005 NAD + 0.005 NADH + 0.005 NADP + 0.005 NADPH + 0.005 ATP + 0.005 ADP + 0.5 Phosphate + 0.005 PPi + 0.005 GTP + 0.005 GDP => Cofactor Pool | cytosol | - | - | -
CTP,CTP,ATP:tRNA cytidylyl,cytidylyl,adenylyltransferase | tRNA precursor + ATP + 2 CTP <=> tRNA with a 3' CCA end + 3 PPi | cytosol | 2.7.7.72 | dak:DaAHT2_2074 or sdo:SD1155_09410 | -
ATP:tRNA adenylyltransferase | tRNA with a 3' CC + ATP <=> PPi + H+ + tRNA with a 3' CCA end | cytosol | 2.7.7.72 | dak:DaAHT2_2074 or sdo:SD1155_09410 | -
CTP:tRNA cytidylyltransferase | CTP + tRNA precursor <=> tRNA with a 3' cytidine + PPi | cytosol | 2.7.7.72 | dak:DaAHT2_2074 or sdo:SD1155_09410 | -
CTP:tRNA cytidylyltransferase | CTP + tRNA with a 3' cytidine <=> tRNA with a 3' CC + PPi + H+ | cytosol | 2.7.7.72 | dak:DaAHT2_2074 or sdo:SD1155_09410 | -
Fructokinase | ATP + D-Fructose <=> ADP + H+ + D-fructose-6-phosphate | cytosol | 2.7.1.1, 2.7.1.4 | swa:A284_04245 | -
L-serine:tRNASec ligase (AMP-forming) | tRNA(Sec) + ATP + L-Serine <=> L-Seryl-tRNA(Sec) + 2 ADP + PPi + AMP | cytosol | 6.1.1.11 | swa:A284_00045 | -
Purine-Nucleoside:Phosphate Ribosyltransferase | Purine + Ribose 1-phosphate => Nebularine + Phosphate | cytosol | 2.4.2.1 | sdo:SD1155_00405 | -
Atp:L-Selenomethione S-Adenosyltransferase | H2O + ATP + Selenomethionine <=> Se-Adenosylselenomethionine + Phosphate + PPi + H+ | cytosol | 2.5.1.6 | sdo:SD1155_10940 | -
[enzyme]-S-sulfanylcysteine:tRNA-uridine sulfurtransferase(ATP-hydrolysing) | tRNA uridine + C15812 + ATP <=> C15811 + tRNA containing s2U + PPi + AMP | cytosol | 2.8.1.4 | fph:Fphi_1863 or sdo:SD1155_10165 | -
tRNA uridine 5-carboxymethylaminomethyl modification | Glycine + 5-Formyltetrahydrofolate + tRNA containing s2U + AH2 <=> Tetrahydrofolate + tRNA containing cnm5s2U + H2O + A | cytosol | - | mclo:DK849_02405 or sdo:SD1155_04260 or ehl:EHLA_3331 or ren:EF513_02475 or tam:Theam_0828 or salq:SYNTR_2020 or kos:KORDIASMS9_03306 or bts:Btus_3319 or peg:E5R92_04555 or swa:A284_11765 | -
ATP:adenylylsulfate 3'-phosphotransferase | ATP + Adenylylselenate <=> 3'-Phosphoadenylylselenate + ADP + H+ | cytosol | 2.7.1.25 | swa:A284_01335 or aoz:HUE56_19560 or bgz:XH91_06245 or nio:NITINOP_1277 or pmob:HG718_01310 or gak:X907_2153 | -
2-Propyn-1-al:NAD+ oxidoreductase | 2-Propyn-1-al + H2O + NAD <=> Propynoate + NADH + 2 H+ | cytosol | 1.2.1.3 | sdo:SD1155_00320 or swa:A284_01890 or swa:A284_04405 | -
6-Phospho-Beta-D-Glucosyl-(1->4)-D-Glucose 6-Phosphoglucohydrolase | cellobiose 6-phoshate + H2O <=> beta-D-Glucose + beta-D-Glucose 6-phosphate | cytosol | 3.2.1.86 | swa:A284_01425 | -
2-oxoglutarate synthase | CO2 + H+ + Succinyl-CoA + Reducedferredoxin <=> CoA + 2-Oxoglutarate + Oxidizedferredoxin | cytosol | 1.2.7.3 | sdo:SD1155_08610 or swa:A284_07170 | -
acyl-ACP:sn-glycerol-3-phosphate 1-O-acyltransferase | Glycerol-3-phosphate + Acyl-[acyl-carrier protein] <=> 1-Acyl-sn-glycerol 3-phosphate + ACP | cytosol | 2.3.1.15 | sdo:SD1155_08925 or swa:A284_07470 | -
acyl-ACP:1-acyl-sn-glycerol-3-phosphate 2-O-acyltransferase | 1-Acyl-sn-glycerol 3-phosphate + Acyl-[acyl-carrier protein] <=> 1,2-diacyl-sn-glycerol 3-phosphate + ACP | cytosol | 2.3.1.51 | sdo:SD1155_10660 | -
glycoprotein-phosphatidylinositol phosphatidohydrolase | H2O <=> 1,2-diacyl-sn-glycerol 3-phosphate | cytosol | 3.1.4.50 | - | -
glycerol-3-phosphate acyltransferase (C14:0) | Glycerol-3-phosphate + Myristoyl-ACP <=> 1-tetradecanoyl-sn-glycerol 3-phosphate + ACP | cytosol | 2.3.1.15 | - | -
Butyryl [Acyl Carrier Protein] Malonyl [Acyl Carrier Protein] C Acyltransferase Decarboxylating | 18 H+ + 15 Butyryl-ACP + 4 Malonyl-acyl-carrierprotein- <=> 4 CO2 + 4 3-Oxohexanoyl-[acp] + 15 ACP | cytosol | - | - | -
1-tetradecanoyl-sn-glycerol 3-phosphate O-acyltransferase (n-C14:0) | 1-tetradecanoyl-sn-glycerol 3-phosphate + H+ + Myristoyl-ACP <=> 1,2-ditetradecanoyl-sn-glycerol 3-phosphate + ACP | cytosol | 2.3.1.51 | - | -
diacylglycerol kinase (n-C14:0) | 1,2-Diacyl-sn-glycerol ditetradecanoyl + ATP <=> 1,2-ditetradecanoyl-sn-glycerol 3-phosphate + ADP | cytosol | 2.7.1.107 | - | -
CDP-diacylglycerol synthetase (n-C14:0) | CTP + 1,2-ditetradecanoyl-sn-glycerol 3-phosphate <=> CDP-1,2-ditetradecanoylglycerol + PPi + H+ | cytosol | 2.7.7.41 | - | -
Phosphatidylglycerol synthase (n-C14:0) | Glycerol-3-phosphate + CDP-1,2-ditetradecanoylglycerol <=> CMP + Phosphatidylglycerophosphate ditetradecanoyl | cytosol | 2.7.8.5 | - | -
Lipid composition | 0.005 Phosphatidylglycerophosphate ditetradecanoyl + 0.005 Phosphatidylglycerophosphate dihexadecanoyl + 0.005 Phosphatidylglycerol dioctadecanoyl + 0.005 Diglucosyl-1,2 dimyristoylglycerol + 0.005 Monoglucosyl-1,2 dimyristoylglycerol + 0.005 Diglucosyl-1,2 dipalmitoylglycerol + 0.005 Monoglucosyl-1,2 dipalmitoylglycerol => Lipid | cytosol | - | - | -
GDP-mannose:D-Glc-beta-(1->4)-Glc-alpha-1-diphospho-ditrans,octacis-undecaprenol 3-alpha-mannosyltransferase | D-Glc-beta-(1->4)-Glc-alpha-1-diphospho-ditrans,octacis-undecaprenol + GDP-mannose <=> D-Man-alpha-(1->3)-D-Glc-beta-(1->4)-D-Glc-alpha-1-diphospho-ditrans,octacis-undecaprenol + GDP | cytosol | 2.4.1.252 | mmb:Mmol_1788 or fes:HER31_17020 | -
(5-L-Glutamyl)-Peptide:Se-Methylselenocysteine 5-Glutamyltransferase | Se-Methylselenocysteine + (5-L-Glutamyl)-peptide <=> 5-L-Glutamyl-Se-methylselenocysteine + Peptide | cytosol | 2.3.2.2 | swa:A284_01830 | -
gamma-glutamyltranspeptidase family protein | Leukotriene C4 + H2O <=> LTD4 + 2-Aminoglutaric acid | cytosol | 2.3.2.2 | swa:A284_01830 | -
Gamma Glutamyl Beta Aminopropiononitrile Amidohydrolase | 2-Aminoglutaric acid + H+ + L-3-Cyanoalanine => gamma-Glutamyl-3-aminopropiononitrile + H2O + CO2 | cytosol | - | swa:A284_01830 | -
Acylphosphatase | H2O + 1,3-Bisphospho-D-glycerate => Phosphate + H+ + 3-Phosphoglycerate | cytosol | 3.6.1.7 | swa:A284_06630 | -
NADH:(quinone-acceptor) oxidoreductase | Vitamin K + NADH + H+ <=> Reduced Vitamin K + NAD | cytosol | 1.6.5.2 | eko:EKO11_2936 or swa:A284_10550 or muh:HYN43_002840 | -
Urea Amidohydrolase | 2 H2O + 2 Urea => 2 CO2 + 3 NH3 | cytosol | - | swa:A284_03105 or swa:A284_03110 or sdo:SD1155_01095 | -
Udp Glucose Nad 6 Oxidoreductase | H2O + NAD + UDP-glucose => NADH + 4 H+ + UDPglucuronate | cytosol | - | stb:SGPB_0823 | -
Atp R Mevalonate 5 Phosphotransferase | 2 Mevalonic acid + 9 ATP => 9 5-phosphomevalonate + 9 ADP + 11 H+ | cytosol | - | swa:A284_10355 | -
(S)-2-Acetolactate pyruvate-lyase (carboxylating) | Pyruvate + 2-Hydroxyethyl-ThPP <=> TPP + (2S)-2-hydroxy-2-methyl-3-oxobutanoate | cytosol | 2.2.1.6 | spas:STP1_1097 or swa:A284_04170 or sdo:SD1155_02750 or sdo:SD1155_11955 | -
(S)-2-Aceto-2-hydroxybutanoate pyruvate-lyase (carboxylating) | 2-Oxobutyrate + 2-Hydroxyethyl-ThPP <=> TPP + 2-Aceto-2-hydroxybutanoate | cytosol | 2.2.1.6 | spas:STP1_1097 or swa:A284_04170 or sdo:SD1155_02750 or sdo:SD1155_11955 | -
2-Acetolactate pyruvate-lyase (carboxylating) | Pyruvate + 2-Hydroxyethyl-ThPP <=> TPP + ALCTT | cytosol | 2.2.1.6 | spas:STP1_1097 or swa:A284_04170 or sdo:SD1155_02750 or sdo:SD1155_11955 | -
R05511_c | cis-2-Chlorodienelactone + H2O => 2-Chloromaleylacetate + ADP | cytosol | 3.1.1.45 | llu:AKJ09_01258 | -
Monocarboxylic acid amide amidohydrolase | Monocarboxylic acid amide + H2O <=> NH3 + Carboxylic acid | cytosol | 3.5.1.4 | vei:Veis_0353 or lagg:B0E33_10030 | -
R05617_c | 14 Farnesylfarnesylgeraniol + 37 1-4-Dihydroxy-2-naphthoate <=> 27 CO2 + 14 PPi + 135 H+ + 47 2dmmq7 | cytosol | - | sdo:SD1155_07495 | -
4,4'-Diapophytoene:Fad Oxidoreductase | (4E,6E,8E,10E,12E,14E,16E,18E,20E)-2,6,10,15,19,23-hexamethyltetracosa-2,4,6,8,10,12,14,16,18,20,22-undecaene + 4 FADH2 => 4 FAD + Dehydrosqualene | cytosol | 1.3.8.2 | swa:A284_01660 | -
N-acyl-L-homoserine-lactone lactonohydrolase | N-Acyl-L-homoserine lactone + H2O <=> N-Acyl-L-homoserine + H+ | cytosol | 3.1.1.81 | spas:STP1_1768 or splb:SFPGR_15870 | -
Glucose 6-Phosphate Dehydrogenase (G6P-A) | NADP + 6-O-phosphonato-alpha-D-glucopyranose <=> NADPH + H+ + 6-phospho-D-glucono-1-5-lactone | cytosol | 1.1.1.49 | swa:A284_06190 | -
Dihydrolipoyllysine-Residue (2-Methylpropanoyl)Transferase, Isovaleryl-Coa Forming | S-(3-Methylbutanoyl)-dihydrolipoamide + CoA <=> Isovaleryl-CoA + Dihydrolipoamide | cytosol | 2.3.1.168 | swa:A284_06155 | -
Dihydrolipoamide Dehydrogenase | NAD + Dihydrolipoamide <=> Lipoamide + NADH + H+ | cytosol | 1.8.1.4 | swa:A284_02065 or swa:A284_08350 or swa:A284_06140 | -
3-Methyl-2-Oxobutanoate:Lipoamide Oxidoreductase(Decarboxylating And Acceptor-2-Methylpropanoylating) | 3-Methyl-2-oxobutanoate + H+ + Lipoamide => S-(2-Methylpropionyl)-dihydrolipoamide + CO2 | cytosol | 1.2.4.4 | sta:STHERM_c19760 or swa:A284_06150 or sdo:SD1155_09655 | -
2-oxoisovalerate dehydrogenase, putative / 3-methyl-2-oxobutanoate dehydrogenase, putative / branched-chain alpha-keto acid dehydrogenase E1 alpha subunit, putative | 2-Oxo-3-methylvalerate + H+ + Lipoamide <=> S-(2-Methylbutanoyl)-dihydrolipoamide + CO2 | cytosol | 1.2.4.4 | sta:STHERM_c19760 or swa:A284_06150 or sdo:SD1155_09655 | -
Dihydrolipoyllysine-Residue (2-Methylpropanoyl)Transferase, 2-Methylbutanoyl-Coa Forming | CoA + S-(2-Methylbutanoyl)-dihydrolipoamide <=> 2-Methylbutyryl-CoA + Dihydrolipoamide | cytosol | 2.3.1.168 | swa:A284_06155 | -
4-Methyl-2-Oxopentanoate:[Dihydrolipoyllysine-Residue (2-Methylpropanoyl)Transferase] Lipoyllysine 2-Oxidoreductase (Decarboxylating, Acceptor-2-Methylpropanoylating) | 4MOP + Lipoamide <=> S-(3-Methylbutanoyl)-dihydrolipoamide-E + CO2 | cytosol | 1.2.4.4 | sta:STHERM_c19760 or swa:A284_06150 or sdo:SD1155_09655 | -
PYRUVATEDECARB-RXN | Pyruvate + H+ + Lipoamide => S-Acetyldihydrolipoamide + CO2 | cytosol | 1.2.4.1 | grl:LPB144_07740 or sdo:SD1155_07745 or ppd:Ppro_1027 or swa:A284_08360 | -
tRNA-guanine:queuine tRNA-ribosyltransferase | Base Q + tRNA guanine <=> tRNA queuine + Guanine | cytosol | 2.4.2.29 | psf:PSE_3210 or swa:A284_05550 | -
Farnesyl-Diphosphate:Farnesyl-Diphosphate Farnesyltransferase (4,4'-Diapophytoene Forming) | 2 Farnesyldiphosphate => 2 PPi + 2 H+ + Dehydrosqualene | cytosol | 2.5.1.96 | sdo:SD1155_02590 | -
Dolichyl-Diphosphooligosaccharide:Protein-L-Asparagine Oligopolysaccharidotransferase | Protein asparagine + Oligosaccharide-PP-Dol <=> Glycoprotein with the oligosaccharide chain attached by N-glycosyl linkage to protein L-asparagine + Dolichyl diphosphate | cytosol | 2.4.1.119, 2.4.99.18 | nga:Ngar_c06000 | -
R06200 | 2 Cellulose + H2O <=> CELB | cytosol | 3.2.1.4, 3.2.1.91 | taf:THA_328 or kpf:IX53_00200 | -
L-1-Pyrroline-3-hydroxy-5-carboxylate:NAD+ oxidoreductase | 2 H2O + NAD + 3-Hydroxy-L-1-pyrroline-5-carboxylate => NADH + ADP + (2S,4R)-2-amino-4-hydroxypentanedioate | cytosol | 1.5.1.12 | sdo:SD1155_02545 or let:O77CONTIG1_03057 | -
L-1-Pyrroline-3-hydroxy-5-carboxylate:NADP+ oxidoreductase | 2 H2O + NADP + 3-Hydroxy-L-1-pyrroline-5-carboxylate => NADPH + ADP + (2S,4R)-2-amino-4-hydroxypentanedioate | cytosol | 1.5.1.12 | sdo:SD1155_02545 or let:O77CONTIG1_03057 | -
Glycodeoxycholate amidohydrolase | Glycodeoxycholate + H2O <=> Deoxycholate + Glycine | cytosol | 3.5.1.24 | cbb:CLD_2374 | -
ASPAROXO-RXN | Glyoxalate + L-Asparagine <=> Glycine + 2-Oxosuccinamate | cytosol | 2.6.1.- | - | -
Taurodeoxycholate amidohydrolase | Taurodeoxycholate + H2O <=> Taurine + Deoxycholate | cytosol | 3.5.1.24 | cbb:CLD_2374 | -
4-Carboxy-4-hydroxy-2-oxoadipate hydro-lyase | 4-Carboxy-4-hydroxy-2-oxoadipate <=> 4-Carboxy-2-oxo-3-hexenedioate + H2O | cytosol | 4.2.1.80 | ebw:BWG_0239 | -
Methylenetetrahydrofolate Reductase 1 (Mthfr1) | 5-10-Methylenetetrahydrofolate + FADH2 <=> FAD + 5-Methyltetrahydrofolate | cytosol | 1.5.1.20, 1.7.99.5 | - | -
Teichoic acid biosynthesis | N-Acetyl-beta-D-mannosaminyl-1,4-N-acetyl-D- glucosaminyldiphosphoundecaprenol + CDPglycerol => Teichoic acid + CMP | cytosol | - | - | -
Gram positive cell wall biosynthesis | 1.5 generic peptidoglycan (mass) + 0.05 Teichoic acid => Cell Wall polymer | cytosol | - | - | -
TECA4S | 30 UDP-N-acetyl-D-galactosamine + H2O + 30 UDP-glucose <=> tcam + 30 UDP + 30 H+ + 30 UMP | cytosol | - | - | -
Minor Teichoic Acid Synthesis (N=30) | 30 H2O + 30 UDP-glucose + 30 UDP-N-acetyl-D-galactosamine <=> tcam + 30 UDP + 60 H+ + 30 UMP | cytosol | - | - | -
Phosphatidylglycerol synthase (n-C16:0) | CDP-1,2-dihexadecanoylglycerol + Glycerol-3-phosphate <=> CMP + Phosphatidylglycerophosphate dihexadecanoyl | cytosol | 2.7.8.5 | - | -
CDP diacylglycerol inositon 3-phosphatidyltransferase | L-Inositol + CDP-1,2-dihexadecanoylglycerol <=> CMP + H+ + 1-Phosphatidyl-myo-inositol | cytosol | - | - | -
phospholipase C | H2O + 1-Phosphatidyl-myo-inositol <=> 1,2-Diacyl-sn-glycerol dihexadecanoyl + H+ + Inositol 1-phosphate | cytosol | - | - | -
palmitoyl-UDP-glucosyltransferase (monoglucosyl) | UDP-glucose + 1,2-Diacyl-sn-glycerol dihexadecanoyl <=> UDP + Monoglucosyl-1,2 dipalmitoylglycerol | cytosol | - | - | -
palmitoyl-UDP-glucosyltransferase (diglucosyl) | Monoglucosyl-1,2 dipalmitoylglycerol + UDP-glucose <=> Diglucosyl-1,2 dipalmitoylglycerol + UDP | cytosol | - | - | -
Ferrochelatase, mitochondrial | Protoporphyrin <=> Heme | cytosol | - | - | -
Peptidoglycan synthesis | Undecaprenyl-diphospho-N-acetylmuramoyl-(N-acetylglucosamine)-L-alanyl-gamma-D-glutamyl-L-lysyl-D-alanyl-D-alanine + Undecaprenyl-diphospho-N-acetylmuramoyl--N-acetylglucosamine-L-ala-D-glu-meso-2-6-diaminopimeloyl-D-ala-D-ala + 4 ATP + H2O => generic peptidoglycan (mass) + Bactoprenyl diphosphate + 0.5 D-Alanine + 4 ADP + 4 Phosphate | cytosol | - | - | -
UDP-N-acetylmuramoyl-L-alanyl-gamma-D-glutamyl-L-lysyl-D-alanyl-D-alanine carboxypeptidase | H2O + UDPMurAc(oyl-L-Ala-D-gamma-Glu-L-Lys-D-Ala-D-Ala) <=> UDP-N-acetylmuramoyl-L-alanyl-D-glutamyl-L-lysyl-D-alanine + D-Alanine | cytosol | - | - | -
Udp-N-Acetylmuramoyl-L-Alanyl-Gamma-D-Glutamyl-L-Lysyl-D-Alanyl-D-Alanine Carboxypeptidase | H2O + UDP-N-acetylmuramoyl-L-alanyl-D-glutamyl-L-lysyl-D-alanyl-D-alanine <=> UDP-N-acetylmuramoyl-L-alanyl-D-glutamyl-L-lysyl-D-alanine + D-Alanine | cytosol | 3.4.17.8 | - | -
myristoyl-UDP-glucosyltransferase (monoglucosyl) | UDP-glucose + 1,2-Diacyl-sn-glycerol ditetradecanoyl <=> UDP + Monoglucosyl-1,2 dimyristoylglycerol | cytosol | - | - | -
myristoyl-UDP-glucosyltransferase (diglucosyl) | UDP-glucose + Monoglucosyl-1,2 dimyristoylglycerol <=> UDP + Diglucosyl-1,2 dimyristoylglycerol | cytosol | - | - | -
DNA replication | dATP + 0.5 dCTP + TTP + 0.5 dGTP + 4 ATP + H2O => DNA replication + 4 ADP + 4 Phosphate + PPi | cytosol | - | - | -
3-isopropylmalate dehydrogenase | NAD + 2-Isopropylmalate => NADH + CO2 + 4MOP | cytosol | - | - | -
RNA transcription | 0.5 CTP + 0.5 UTP + 2 ATP + 0.5 GTP + H2O => RNA transcription + 2 ADP + 2 Phosphate + PPi | cytosol | - | - | -
acyl-CoA:malonyl-CoA C-acyltransferase (decarboxylating, oxoacyl- | Dihydromonacolin L => 11 NADPH + S-Adenosyl-L-methionine + Acetyl-CoA + 10 H+ + 8 Malonyl-CoA | cytosol | 2.3.1.161 | - | -
precorrin-6Y C5,15-methyltransferase (decarboxylating) | Cobalt-precorrin 6B + 2 S-Adenosyl-L-methionine <=> Cobalt-precorrin 8 + CO2 + 2 S-Adenosyl-homocysteine + H+ | cytosol | 2.1.1.132 | mok:Metok_0211 | -
S-adenosyl-L-methionine:rRNA (guanine-N2-)-methyltransferase | rRNA + S-Adenosyl-L-methionine <=> rRNA containing N2-methylguanine + S-Adenosyl-homocysteine | cytosol | 2.1.1.171, 2.1.1.172, 2.1.1.173 | sdo:SD1155_07895 or rul:UC8_56610 or fnu:FN0907 or sca:SCA_0197 or trq:TRQ2_1165 or gps:C427_2921 or sdo:SD1155_05460 | -
S-Adenosyl-L-methionine:tRNA (guanine-N1-)-methyltransferase | tRNA guanine + S-Adenosyl-L-methionine <=> tRNA containing N1-methylguanine + S-Adenosyl-homocysteine + H+ | cytosol | - | swa:A284_07415 or psei:GCE65_10615 | -
rxn44141_c | S-Adenosyl-homocysteine + H+ => S-Adenosyl-L-methionine + GSH | cytosol | - | - | -
Acetyl-Coa Carboxylase (Biotin-Dependent) | Carboxybiotin-carboxyl-carrier protein + Acetyl-CoA <=> Holo-[carboxylase] + Malonyl-CoA | cytosol | 6.4.1.2 | sdo:SD1155_10510 or sdo:SD1155_10515 | -
biotin carboxylase | ATP + H2CO3 + Holo-[carboxylase] <=> ADP + Phosphate + H+ + Carboxybiotin-carboxyl-carrier protein | cytosol | 6.3.4.14 | swa:A284_06100 or swa:A284_05710 | -
acetyl-CoA:phosphinothricin N-acetyltransferase | L-2-Amino-4-(hydroxymethylphosphinyl)butanoate + Acetyl-CoA <=> N-Acetylphinothricin + CoA + H+ | cytosol | 2.3.1.183 | gho:AL542_16205 | -
rxn41598_c | 12 Reduced-ferredoxins + 40 H2O + 40 ATP + N2 <=> 12 Oxidized-ferredoxins + 40 ADP + 40 Phosphate + 2 NH3 + 26 H+ + 3 H2 | cytosol | 1.18.6.2 | - | -
rxn40643_c | 4 O2 + 2 L-Arginine + 4 H+ + 3 Reduced-flavodoxins <=> 4 H2O + 2 Citrulline + 2 NO + 3 Oxidized-flavodoxins | cytosol | 1.14.14.47 | - | -
cardiolipin hydrolase (periplasm, n-C18:0) | cardiolipin tetraoctadecanoyl + H2O <=> 1,2-dioctadecanoyl-sn-glycerol 3-phosphate + Phosphatidylglycerol dioctadecanoyl | cytosol | - | - | -
Phospholipase A2 (phosphatidate, n-C18:0) (periplasm) | H2O + 1,2-dioctadecanoyl-sn-glycerol 3-phosphate <=> 1-octadecanoyl-sn-glycerol 3-phosphate + 2 H+ + ocdca | cytosol | 3.1.1.4 | - | -
cardiolipin synthase (periplasmic, n-C18:0) | 2 Phosphatidylglycerol dioctadecanoyl <=> Glycerol + cardiolipin tetraoctadecanoyl | cytosol | - | - | -

Genes: reh:H16_B1699, std:SPPN_10495, ene:ENT_01630, mclo:DK849_02405, sdo:SD1155_04260, ehl:EHLA_3331, ren:EF513_02475, tam:Theam_0828, salq:SYNTR_2020, kos:KORDIASMS9_03306, bts:Btus_3319, peg:E5R92_04555, swa:A284_11765, hcv:FTV88_1742, dgi:Desgi_3993, swa:A284_08525, sdo:SD1155_07565, swa:A284_08530, swa:A284_08535, llr:llh_3030, swa:A284_11035, sga:GALLO_1195, puv:PUV_23990, bmx:BMS_3154, nin:NADRNF5_2114, dfg:B0537_14065, spet:CEP67_11120, bcy:Bcer98_3449, scap:AYP1020_2122, lmoc:LMOSLCC5850_1289, sdo:SD1155_10220, lmo:lmo2558, bcoh:BC6307_17865, bcx:BCA_2566, tpz:Tph_c18470, cdj:BFC22_03470, swa:A284_06960, rsa:RSal33209_0845, swa:A284_02065, swa:A284_08350, swa:A284_06140, swa:A284_10805, tcb:TCARB_0721, mpy:Mpsy_0733, elp:P12B_c1661, sdo:SD1155_01770, swa:A284_02460, sdo:SD1155_01755, sdo:SD1155_10530, aae:aq_1630, kst:KSMBR1_2007, dat:HRM2_10850, spsy:AZE41_19100, caby:Cabys_1654, gba:J421_2715, mzi:HWN40_06070, mzi:HWN40_09105, hmr:Hipma_0333, cpaf:C6V80_04745, csq:CSCA_1240, mpy:Mpsy_3013, ren:EF513_01335, niy:FQ775_20595, sta:STHERM_c19760, swa:A284_06150, sdo:SD1155_09655, del:DelCs14_4721, rhj:HZY79_12550, cyc:PCC7424_2942, sdo:SD1155_07375, sdo:SD1155_03540, sdv:BN159_1881, amyc:CU254_13315, arw:MB46_01105, pmz:HMPREF0659_A5818, rva:Rvan_3095, swa:A284_02685, swa:A284_01420, scar:DWB96_13060, sdo:SD1155_10510, sdo:SD1155_10515, mok:Metok_0211, rum:CK1_05510, swa:A284_04475, swa:A284_06880, spas:STP1_1136, sdo:SD1155_02955, dak:DaAHT2_2074, sdo:SD1155_09410, swa:A284_11420, gho:AL542_16205, swa:A284_04245, sdo:SD1155_07895, rul:UC8_56610, fnu:FN0907, sca:SCA_0197, trq:TRQ2_1165, gps:C427_2921, sdo:SD1155_05460, swa:A284_06100, swa:A284_05710, swa:A284_00045, sdo:SD1155_00405, sdo:SD1155_10940, fph:Fphi_1863, sdo:SD1155_10165, swa:A284_01335, aoz:HUE56_19560, bgz:XH91_06245, nio:NITINOP_1277, pmob:HG718_01310, gak:X907_2153, sdo:SD1155_00320, swa:A284_01890, swa:A284_04405, grl:LPB144_07740, sdo:SD1155_07745, ppd:Ppro_1027, swa:A284_08360, swa:A284_07415, psei:GCE65_10615, swa:A284_01425, sdo:SD1155_08610, swa:A284_07170, sdo:SD1155_08925, swa:A284_07470, mmb:Mmol_1788, fes:HER31_17020, swa:A284_01830, swa:A284_06630, eko:EKO11_2936, swa:A284_10550, muh:HYN43_002840, swa:A284_03105, swa:A284_03110, sdo:SD1155_01095, stb:SGPB_0823, swa:A284_10355, spas:STP1_1097, swa:A284_04170, sdo:SD1155_02750, sdo:SD1155_11955, llu:AKJ09_01258, vei:Veis_0353, lagg:B0E33_10030, sdo:SD1155_07495, sdo:SD1155_10660, swa:A284_01660, spas:STP1_1768, splb:SFPGR_15870, swa:A284_06190, gfe:Gferi_06120, lmal:LM596_06435, pfla:Pflav_073950, scar:DWB96_12090, swa:A284_06155, psf:PSE_3210, swa:A284_05550, sdo:SD1155_02590, sdo:SD1155_06975, nga:Ngar_c06000, taf:THA_328, kpf:IX53_00200, sdo:SD1155_02545, let:O77CONTIG1_03057, cbb:CLD_2374, ebw:BWG_0239